6-hydroxymethyl-dihydropterin diphosphate biosynthesis I in an organism or community that the file does not name
Subsystem of L_lactis_310 (DriesClose/Validation-PaRMMoSaHN), a genome-scale metabolic model of an organism or community that the file does not name. It holds 7 reactions and 1 gene.

- H2O + GTP → 2 H+ + Formate + 7,8-Dihydroneopterin 3'-triphosphate in the cytosol. GTP 7,8-8,9-dihydrolase (EC 3.5.4.16), encoded by MAHDIM_06575. KEGG R00424; MetaNetX MNXR100453.
- H2O + Formamidopyrimidine nucleoside triphosphate ⇌ H+ + Formate + 2,5-Diaminopyrimidine nucleoside triphosphate in the cytosol. formamidopyrimidine nucleoside triphosphate amidohydrolase (EC 3.5.4.16), encoded by MAHDIM_06575. MetaNetX MNXR105382.
- 2,5-Diaminopyrimidine nucleoside triphosphate ⇌ 2,5-Diamino-6-(5'-triphosphoryl-3',4'-trihydroxy-2'-oxopentyl)- amino-4-oxopyrimidine in the cytosol. 2,5-Diaminopyrimidine nucleoside triphosphate mutase (EC 3.5.4.16), encoded by MAHDIM_06575. KEGG R05048; MetaNetX MNXR105383.
- 2,5-Diamino-6-(5'-triphosphoryl-3',4'-trihydroxy-2'-oxopentyl)- amino-4-oxopyrimidine → H2O + 7,8-Dihydroneopterin 3'-triphosphate in the cytosol. 2-Amino-4-hydroxy-6-(erythro-1,2,3-trihydroxypropyl) dihydropteridine triphosphate hydrolase (EC 3.5.4.16), encoded by MAHDIM_06575. KEGG R04639; MetaNetX MNXR105370.
- H2O + GTP → H+ + Formamidopyrimidine nucleoside triphosphate in the cytosol. GTP 8,9-hydrolase (EC 3.5.4.16), encoded by MAHDIM_06575. MetaNetX MNXR105308.
- ATP + 6-hydroxymethyl dihydropterin → H+ + AMP + 2-Amino-4-hydroxy-6-hydroxymethyl-7-8-dihydropteridinediphosphate in the cytosol. ATP:2-amino-4-hydroxy-6-hydroxymethyl-7,8-dihydropteridine 6'-pyrophosphotransferase (EC 2.7.6.3), encoded by MAHDIM_06575. KEGG R03503; MetaNetX MNXR100694.
- ATP + 2-amino-6-[1-hydroxyethyl]-7-methyl-7,8-dihydropterin → 2 H+ + AMP + [1-(2-amino-7-methyl-4-oxo-7,8-dihydro-3H-pteridin-6-yl)]ethyl diphosphate in the cytosol. 2-amino-4-hydroxy-6-hydroxymethyldihydropteridine diphosphokinase (EC 2.7.6.3), encoded by MAHDIM_06575.